Cardiolipin Biosynthesis CL(10:0/13:0/a-15:0/16:0) (SMP0177198, PW178890)

Organism: Homo sapiens
Category: Metabolite Pathway / Metabolic

Summary:
Cardiolipin (CL) is an important component of the inner mitochondrial membrane where it constitutes about 20% of the total lipid composition. It is essential for the optimal function of numerous enzymes that are involved in mitochondrial energy metabolism (Wikipedia). Cardiolipin biosynthesis occurs mainly in the mitochondria, but there also exists an alternative synthesis route for CDP-diacylglycerol that takes place in the endoplasmic reticulum. This second route may supplement this pathway. All membrane-localized enzymes are coloured dark green in the image. First, dihydroxyacetone phosphate (or glycerone phosphate) from glycolysis is used by the cytosolic enzyme glycerol-3-phosphate dehydrogenase [NAD(+)] to synthesize sn-glycerol 3-phosphate. Second, the mitochondrial outer membrane enzyme glycerol-3-phosphate acyltransferase esterifies an acyl-group to the sn-1 position of sn-glycerol 3-phosphate to form 1-acyl-sn-glycerol 3-phosphate (lysophosphatidic acid or LPA). Third, the enzyme 1-acyl-sn-glycerol-3-phosphate acyltransferase converts LPA into phosphatidic acid (PA or 1,2-diacyl-sn-glycerol 3-phosphate) by esterifying an acyl-group to the sn-2 position of the glycerol backbone. PA is then transferred to the inner mitochondrial membrane to continue cardiolipin synthesis. Fourth, magnesium-dependent phosphatidate cytidylyltransferase catalyzes the conversion of PA into CDP-diacylglycerol. Fifth, CDP-diacylglycerol--glycerol-3-phosphate 3-phosphatidyltransferase synthesizes phosphatidylglycerophosphate (PGP). Sixth, phosphatidylglycerophosphatase and protein-tyrosine phosphatase dephosphorylates PGP to form phosphatidylglycerol (PG). Last, cardiolipin synthase catalyzes the synthesis of cardiolipin by transferring a phosphatidyl group from a second CDP-diacylglycerol to PG. It requires a divalent metal cation cofactor.

Proteins:
Glycerol-3-phosphate dehydrogenase [NAD(+)], cytoplasmic (GPD1, P21695); 1-Acyl-sn-glycerol-3-phosphate acyltransferase epsilon (AGPAT5, Q9NUQ2); Phosphatidate cytidylyltransferase 2 (CDS2, O95674); CDP-diacylglycerol--glycerol-3-phosphate 3-phosphatidyltransferase, mitochondrial (PGS1, Q32NB8); Phosphatidylglycerophosphatase and protein-tyrosine phosphatase 1 (PTPMT1, Q8WUK0); Cardiolipin synthase (CRLS1, Q9UJA2); Glycerol-3-phosphate acyltransferase

Genes in the diagram:
GPAM

Metabolites:
Coenzyme A; Cytidine monophosphate; Cytidine triphosphate; Decanoyl-CoA; Dihydroxyacetone phosphate; Glycerol 3-phosphate; Hydrogen Ion; LysoPA(10:0/0:0); NAD; NADH; PA(10:0/13:0); PG(16:0/16:0); Phosphate; Pyrophosphate; Tridecanoyl-CoA; Water

Reactions among these elements:
1. Dihydroxyacetone phosphate + NADH => Glycerol 3-phosphate + NAD; catalysed by Glycerol-3-phosphate dehydrogenase [NAD(+)], cytoplasmic (GPD1)
2. Decanoyl-CoA + Glycerol 3-phosphate => Coenzyme A + LysoPA(10:0/0:0); catalysed by Glycerol-3-phosphate acyltransferase (GPAM), glycerol-3-phosphate acyltransferase
3. LysoPA(10:0/0:0) + Tridecanoyl-CoA => Coenzyme A + PA(10:0/13:0); catalysed by 1-Acyl-sn-glycerol-3-phosphate acyltransferase epsilon

References:
PMID 16678169, PMID 21173190, PMID 22409430, PMID 18238778, PMID 16460752, PMID 24549054, PMID 7772607, PMID 14702039, PMID 17974005